One subsystem of SRR9205559.asm1 (Gibbons-Lab/2021_microbiome_course_data), a genome-scale metabolic model of an organism or community that the file does not name: 11 reactions and 7 genes.
The model file names no subsystems; reactions are grouped by the subsystem or pathway that their identifiers have in BiGG, VMH, KEGG or MetaCyc, so a group may be only a fragment of its pathway.

1. DGTP:pyruvate 2-O-phosphotransferase, cytosol, EC 2.7.1.40
   DGDP + H+ + Phosphoenolpyruvate => DGTP + Pyruvate  (cytosol)
   Genes: k141_1_205

2. ANTDR
   ATP + Reduced FMN => DATP + FMN C17H19N4O9P + H2O  (cytosol)
   Genes: k141_59_28

3. AP3S
   ADP + ATP + 4 H+ => P1,P3-Bis(5-adenosyl) triphosphate + Diphosphate  (cytosol)
   Genes: k141_93_284

4. TPHAP
   H2O + P1,P3-Bis(5-adenosyl) triphosphate => ADP + AMP + 5 H+  (cytosol)

5. ATAH_1
   Allantoate + H2O <=> (-)-Ureidoglycolate + Urea  (cytosol)

6. Deoxyguanosine kinase, EC 2.7.1.113, 2.7.1.145, 2.7.1.74
   ATP + Deoxyguanosine => ADP + DGMP + H+  (cytosol)
   Genes: k141_59_12

7. GDPDPKE
   ATP + GTP + 6 H+ => AMP + PppGpp  (cytosol)
   Genes: k141_4_184

8. PPGPPDPE
   H2O + PppGpp => GTP + 7 H+ + Diphosphate  (cytosol)
   Genes: k141_4_184

9. Nucleoside diphosphate kinase  ATPIDP, EC 2.7.4.6
   ATP + IDP <=> ADP + ITP  (cytosol)
   Genes: k141_4_90 or k141_84_58

10. RNTR2_2
   Reduced FMN + GTP => DGTP + FMN C17H19N4O9P + H2O  (cytosol)
   Genes: k141_59_28

11. DATP:pyruvate O2-phosphotransferase Purine metabolism EC:2.7.1.40
   DADP + H+ + Phosphoenolpyruvate => DATP + Pyruvate  (cytosol)
   Genes: k141_1_205

Subsystem: Purine metabolism